PEP-dependent transporter in an organism or community that the file does not name
Subsystem of GCF_015550705.1 (pascalaldo/bigg_models_data), a genome-scale metabolic model of an organism or community that the file does not name. It holds 6 reactions and 23 genes.
The model file names no subsystems; reactions are grouped by the subsystem or pathway that their identifiers have in BiGG, VMH, KEGG or MetaCyc, so a group may be only a fragment of its pathway.

reaction | equation | compartment | EC | gene rule | PMID
CELLBpts_2 | Cellobiose [extracellular space] + 2 H+ [cytosol] + Phosphoenolpyruvate [cytosol] → Cellobiose 6 phosphate C12H21O14P [cytosol] + Pyruvate [cytosol] | several | - | CLOINNGCF_015550705_07230 or CLOINNGCF_015550705_18970 or (CLOINNGCF_015550705_07125 and CLOINNGCF_015550705_19035 and CLOINNGCF_015550705_19075) or (CLOINNGCF_015550705_09435 and CLOINNGCF_015550705_12225 and CLOINNGCF_015550705_18970) or (CLOINNGCF_015550705_11705 and CLOINNGCF_015550705_11710 and CLOINNGCF_015550705_11715) | -
DACHpts | Diacetylchitobiose [extracellular space] + Phosphoenolpyruvate [cytosol] → Diacetylchitobiose-6-phosphate [cytosol] + Pyruvate [cytosol] | several | - | CLOINNGCF_015550705_08815 and CLOINNGCF_015550705_08820 and CLOINNGCF_015550705_08825 | -
FUCpts | L-fuculose [extracellular space] + Phosphoenolpyruvate [cytosol] → L-Fuculose 1-phosphate [cytosol] + Pyruvate [cytosol] | several | - | - | -
GLCADpts | Alpha D-glucose [extracellular space] + Phosphoenolpyruvate [cytosol] → Alpha-D-glucose 6 phosphate [cytosol] + Pyruvate [cytosol] | several | - | CLOINNGCF_015550705_06060 or CLOINNGCF_015550705_06075 or CLOINNGCF_015550705_19345 or CLOINNGCF_015550705_21835 or (CLOINNGCF_015550705_06075 and CLOINNGCF_015550705_21825) | -
SBTpts: D-sorbitol transport via PEP:Pyr PTS | Phosphoenolpyruvate [cytosol] + D-Sorbitol [extracellular space] → Pyruvate [cytosol] + D-Sorbitol 6-phosphate [cytosol] | several | - | CLOINNGCF_015550705_08530 or CLOINNGCF_015550705_08560 or (CLOINNGCF_015550705_02140 and CLOINNGCF_015550705_16135) | -
TGTpts | Phosphoenolpyruvate [cytosol] + Tagatose [extracellular space] → Pyruvate [cytosol] + D-Tagatose 6-phosphate [cytosol] | several | - | CLOINNGCF_015550705_04450 | -